A KEGG organism pathway
Organism: Vreelandella aquamarina Althf1 (Prokaryotes > Bacteria > other Gammaproteobacteria > Vreelandella)
Projected from a reference pathway through KEGG orthologs, so not all of it need apply to this organism.

Reaction sequence 1
Step 1: Nitrate => Nitrite. Nitrite + Acceptor + H2O <=> Nitrate + Reduced acceptor (R00798, EC 1.7.99.-). Catalysed by nitrate reductase / nitrite oxidoreductase, alpha subunit: HAALTHF_02620n, HAALTHF_02630n; nitrate reductase / nitrite oxidoreductase, beta subunit: HAALTHF_02600n; nitrate reductase gamma subunit: narV (HAALTHF_02570n). Alternatively: Nitrate + Hydroquinone <=> Nitrite + Quinone + H2O (R09497, EC 1.7.5.1). Catalysed by nitrate reductase / nitrite oxidoreductase, alpha subunit: HAALTHF_02620n, HAALTHF_02630n; nitrate reductase / nitrite oxidoreductase, beta subunit: HAALTHF_02600n; nitrate reductase gamma subunit: narV.
Step 2: Nitrite => Ammonia. Ammonia + 3 NAD+ + 2 H2O <=> Nitrite + 3 NADH + 3 H+ (R00787, EC 1.7.1.15, 1.7.1.4). Catalysed by nitrite reductase (NADH) large subunit: HAALTHF_50550n; nitrite reductase (NADH) small subunit: HAALTHF_50560n; nitrite reductase [NAD(P)H] large subunit: HAALTHF_50530n.

Further reactions
- Nitric oxide => Nitrous oxide. 2 Nitric oxide + 2 Ferrocytochrome c + 2 H+ <=> Nitrous oxide + 2 Ferricytochrome c + H2O (R00294, EC 1.7.2.5). Catalysed by nitric oxide reductase subunit C: norC (HAALTHF_02890n); nitric oxide reductase subunit B: HAALTHF_02880n.

Name of this pathway: Nitrogen cycle - Vreelandella aquamarina Althf1
KEGG pathway haxi01310
Class: Pathway map

This map is essentially the same as map00910 Nitrogen metabolism, but an emphasis here is how chemical compounds are transformed as a biogeochemical cycle and how different microorganisms are involved in specific transformation processes represented by KEGG module M numbers. They include: nitrogen fixation of converting atmospheric nitrogen to ammonia by diazotrophs, such as Rhizobium and Klebsiella, nitrification or oxidation of ammonia to nitrite and nitrate by denitrifying bacteria, such as Nitrosospira, denitrification or reduction of nitrate ultimately to molecular nitrogen by denitrifying bacteria, such as Pseudomonas, dissimilatory nitrate reduction from nitrate to ammonia by many bacteria including Enterobacteria, and annamox or anaerobic ammonium oxidation for conversion of nitrite and ammonium ion directly to molecular nitrogen by certain Planctomycetota. In the nitrogen cycle, eukaryotes are involved only in the energy-consuming assimilatory nitrate reduction. More details of organism groups responsible for each transformation step can be viewed from Taxonomy mapping.

Modules complete in this genome
- Dissimilatory nitrate reduction, nitrate => ammonia (M00530)
